Lipoic acid metabolism in Rhodobacter sphaeroides (strain ATCC 17023 / 2.4.1 / NCIB 8253 / DSM 158)
Subsystem of Path2Models BMID000000140612, a genome-scale metabolic model of Rhodobacter sphaeroides (strain ATCC 17023 / 2.4.1 / NCIB 8253 / DSM 158). It holds 4 reactions and 2 genes.
The model assigns no subsystems; reactions are grouped by the KEGG pathway of their KEGG reaction, so a group may be only a fragment of its pathway. Arrows are two-way because the pipeline did not curate directions.

1. protein N6-(octanoyl)lysine:sulfur sulfurtransferase (MNXR60506_i), EC 2.8.1.8
   2 5'-deoxyadenosine + 2 L-methionine zwitterion + a [lipoyl-carrier protein] N6-lipoyl-L-lysine <=> 2 S-adenosyl-L-methionine + Protein N6-(octanoyl)lysine + 2 a sulfur acceptor  (intracellular)
   Genes: RSP_2783

2. octanoyl-[acp]:protein N6-octanoyltransferase (MNXR48828_i), EC 2.3.1.181
   apoprotein + octanoyl-[acyl-carrier protein] <=> Protein N6-(octanoyl)lysine + holo-[acyl-carrier protein]  (intracellular)
   Genes: RSP_1878

3. lipoyl-[acp]:protein N6-lipoyltransferase (MNXR60508_i), EC 2.3.1.181
   holo-[acyl-carrier protein] + a [lipoyl-carrier protein] N6-lipoyl-L-lysine <=> Lipoyl-[acp] + apoprotein  (intracellular)
   Genes: RSP_1878

4. octanoyl-[acp]:sulfur sulfurtransferase (MNXR60507_i), EC 2.8.1.8
   2 5'-deoxyadenosine + 2 L-methionine zwitterion + Lipoyl-[acp] <=> 2 S-adenosyl-L-methionine + 2 a sulfur acceptor + octanoyl-[acyl-carrier protein]  (intracellular)
   Genes: RSP_2783

Genes: RSP_2783, RSP_1878